Path2Models BMID000000141443: Biosynthesis of unsaturated fatty acids
Organism: Neisseria meningitidis serogroup C / serotype 2a (strain ATCC 700532 / FAM18)
7 reactions and 8 genes.
The model assigns no subsystems; reactions are grouped by the KEGG pathway of their KEGG reaction, so a group may be only a fragment of its pathway. Arrows are two-way because the pipeline did not curate directions.

1. R07765, EC 1.3.1.93
   H(+) + NADH(2-) + (2E)-Octadecenoyl-[acp] <=> Octadecanoyl-[acyl-carrier protein] + NAD(+)  (intracellular)
   Genes: NMC1834

2. R07764, EC 4.2.1.134
   H2O + (2E)-Octadecenoyl-[acp] <=> 3-Hydroxyoctadecanoyl-[acp]  (intracellular)
   Genes: NMC0170

3. R07763, EC 1.1.1.100
   H(+) + 3-Oxostearoyl-[acp] + NADPH <=> 3-Hydroxyoctadecanoyl-[acp] + NADP(+)  (intracellular)
   Genes: NMC0302

4. R07759, EC 1.1.1.-, 1.1.1.211, 1.1.1.330
   H(+) + 3-oxooctadecanoyl-CoA(4-) + NADPH <=> 3-hydroxyoctadecanoyl-CoA(4-) + NADP(+)  (intracellular)
   Genes: NMC0302

5. R07762, EC 2.3.1.179, 2.3.1.199, 2.3.1.41
   CO(2) + 3-Oxostearoyl-[acp] + holo-[acyl-carrier protein] <=> carboxyacetyl-[acyl-carrier protein] + palmitoyl-[acyl-carrier protein]  (intracellular)
   Genes: NMC0216 or NMC1617

6. Palmitoyl-CoA hydrolase, EC 3.1.2.2, 3.1.2.22
   H2O + palmitoyl-CoA <=> H(+) + palmitate + CoA  (intracellular)
   Genes: NMC0902 or NMC1207 or NMC1472

7. Stearoyl-CoA hydrolase, EC 3.1.2.2, 3.1.2.20
   H2O + stearoyl-CoA(4-) <=> H(+) + CoA + stearate  (intracellular)